A KEGG organism pathway
Organism: Tessaracoccus flavescens (Prokaryotes > Bacteria > Actinomycetota > Tessaracoccus)
Derived from the reference map by orthology, which does not show that the pathway is active here.

[Reaction sequence 1]
(1) D-Fructose 6-phosphate => D-Glucosamine 6-phosphate. L-Glutamine + D-Fructose 6-phosphate <=> L-Glutamate + D-Glucosamine 6-phosphate (R00768, EC 2.6.1.16). Catalysed by glutamine---fructose-6-phosphate transaminase (isomerizing): BW733_12875.
(2) D-Glucosamine 6-phosphate => alpha-D-Glucosamine 1-phosphate. alpha-D-Glucosamine 1-phosphate <=> D-Glucosamine 6-phosphate (R02060, EC 5.4.2.10). Catalysed by phosphoglucosamine mutase: BW733_02715.
(3) alpha-D-Glucosamine 1-phosphate => N-Acetyl-alpha-D-glucosamine 1-phosphate. Acetyl-CoA + alpha-D-Glucosamine 1-phosphate <=> CoA + N-Acetyl-alpha-D-glucosamine 1-phosphate (R05332, EC 2.3.1.157). Catalysed by bifunctional UDP-N-acetylglucosamine pyrophosphorylase / glucosamine-1-phosphate N-acetyltransferase: BW733_11740.
(4) N-Acetyl-alpha-D-glucosamine 1-phosphate => UDP-N-acetyl-alpha-D-glucosamine. UTP + N-Acetyl-alpha-D-glucosamine 1-phosphate <=> Diphosphate + UDP-N-acetyl-alpha-D-glucosamine (R00416, EC 2.7.7.23). Catalysed by bifunctional UDP-N-acetylglucosamine pyrophosphorylase / glucosamine-1-phosphate N-acetyltransferase: BW733_11740.
(5) UDP-N-acetyl-alpha-D-glucosamine => UDP-N-acetyl-3-(1-carboxyvinyl)-D-glucosamine. Phosphoenolpyruvate + UDP-N-acetyl-alpha-D-glucosamine <=> UDP-N-acetyl-3-(1-carboxyvinyl)-D-glucosamine + Orthophosphate (R00660, EC 2.5.1.7). Catalysed by UDP-N-acetylglucosamine 1-carboxyvinyltransferase: BW733_16940.
(6) UDP-N-acetyl-3-(1-carboxyvinyl)-D-glucosamine => UDP-N-acetylmuramate. UDP-N-acetylmuramate + NAD+ <=> UDP-N-acetyl-3-(1-carboxyvinyl)-D-glucosamine + NADH + H+ (R03191, EC 1.3.1.98). Catalysed by UDP-N-acetylmuramate dehydrogenase: BW733_03420. Alternatively: UDP-N-acetylmuramate + NADP+ <=> UDP-N-acetyl-3-(1-carboxyvinyl)-D-glucosamine + NADPH + H+ (R03192, EC 1.3.1.98). Catalysed by UDP-N-acetylmuramate dehydrogenase: BW733_03420.

[Reaction sequence 2]
(1) alpha-D-Glucose => alpha-D-Glucose 6-phosphate. ATP + alpha-D-Glucose <=> ADP + alpha-D-Glucose 6-phosphate (R01786, EC 2.7.1.2). Catalysed by glucokinase: BW733_10150. Alternatively: Polyphosphate + alpha-D-Glucose <=> Polyphosphate + alpha-D-Glucose 6-phosphate (R02189, EC 2.7.1.63). Catalysed by polyphosphate glucokinase: BW733_10235.
(2) alpha-D-Glucose 6-phosphate => D-Glucose 1-phosphate. D-Glucose 1-phosphate <=> alpha-D-Glucose 6-phosphate (R00959, EC 5.4.2.2). Catalysed by phosphoglucomutase: BW733_15945.
(3) D-Glucose 1-phosphate => UDP-glucose. UTP + D-Glucose 1-phosphate <=> Diphosphate + UDP-glucose (R00289, EC 2.7.7.9). Catalysed by UTP--glucose-1-phosphate uridylyltransferase: BW733_11470.

[Reaction sequence 3]
(1) D-Fructose 6-phosphate <=> D-Mannose 6-phosphate. D-Mannose 6-phosphate <=> D-Fructose 6-phosphate (R00772, EC 5.3.1.8). Catalysed by mannose-6-phosphate isomerase: BW733_11210.
(2) D-Mannose 6-phosphate <=> D-Mannose 1-phosphate (R01818, EC 5.4.2.8). Catalysed by phosphomannomutase: BW733_13400, manB (BW733_13570).
(3) D-Mannose 1-phosphate => GDP-mannose. GTP + D-Mannose 1-phosphate <=> Diphosphate + GDP-mannose (R00885, EC 2.7.7.13). Catalysed by mannose-1-phosphate guanylyltransferase: BW733_13535.

[Reaction sequence 4 (genes listed for only part of it)]
(1) D-Glucose 1-phosphate => dTDP-glucose. dTTP + D-Glucose 1-phosphate <=> Diphosphate + dTDP-glucose (R02328, EC 2.7.7.24). Catalysed by glucose-1-phosphate thymidylyltransferase: BW733_03720.
(2) dTDP-glucose => dTDP-4-oxo-6-deoxy-D-glucose. dTDP-glucose <=> dTDP-4-oxo-6-deoxy-D-glucose + H2O (R06513, EC 4.2.1.46). Catalysed by dTDP-glucose 4,6-dehydratase: BW733_05445.
(3) dTDP-4-oxo-6-deoxy-D-glucose => dTDP-4-dehydro-beta-L-rhamnose. Reaction R06514. No gene is listed for this step.
(4) dTDP-4-dehydro-beta-L-rhamnose => dTDP-L-rhamnose. Reaction R02777. No gene is listed for this step.

[Further reactions]
UDP-2-acetamido-3-amino-2,3-dideoxy-alpha-D-glucuronate => UDP-2,3-diacetamido-2,3-dideoxy-alpha-D-glucuronate. Acetyl-CoA + UDP-2-acetamido-3-amino-2,3-dideoxy-alpha-D-glucuronate <=> CoA + UDP-2,3-diacetamido-2,3-dideoxy-alpha-D-glucuronate (R10100, EC 2.3.1.201). Catalysed by UDP-2-acetamido-3-amino-2,3-dideoxy-glucuronate N-acetyltransferase: BW733_06180.
UDP-glucose => UDP-glucuronate. UDP-glucose + H2O + 2 NAD+ <=> UDP-glucuronate + 2 NADH + 2 H+ (R00286, EC 1.1.1.22). Catalysed by UDPglucose 6-dehydrogenase: BW733_10210.
alpha-D-Galactose => alpha-D-Galactose 1-phosphate. ATP + alpha-D-Galactose <=> ADP + alpha-D-Galactose 1-phosphate (R01092, EC 2.7.1.6). Catalysed by galactokinase: BW733_03725, BW733_15755.
UDP-N-acetyl-alpha-D-glucosamine <=> UDP-N-acetyl-D-mannosamine (R00420, EC 5.1.3.14). Catalysed by UDP-N-acetylglucosamine 2-epimerase (non-hydrolysing): BW733_06120.
UDP-glucose <=> UDP-alpha-D-galactose (R00291, EC 5.1.3.2). Catalysed by UDP-glucose 4-epimerase: BW733_07320.
D-Glucose 1-phosphate => ADP-glucose. ATP + D-Glucose 1-phosphate <=> Diphosphate + ADP-glucose (R00948, EC 2.7.7.27). Catalysed by glucose-1-phosphate adenylyltransferase: BW733_06485, BW733_12775.
alpha-D-Glucose 6-phosphate <=> D-Fructose 6-phosphate (R13199, EC 5.3.1.9). Catalysed by glucose-6-phosphate isomerase: BW733_10180.
D-Fructose => D-Fructose 6-phosphate. ATP + D-Fructose <=> ADP + D-Fructose 6-phosphate (R00760, EC 2.7.1.4). Catalysed by fructokinase: BW733_00700.

Name of this pathway: Biosynthesis of nucleotide sugars - Tessaracoccus flavescens
KEGG pathway tfa01250
Class: Pathway map

[Modules complete in this genome]
UDP-Glc biosynthesis, Glc => UDP-Glc (M00549)
UDP-GlcNAc biosynthesis, prokaryotes, Fru-6P => UDP-GlcNAc (M00909)
UDP-MurNAc biosynthesis, Fru-6P => UDP-MurNAc (M00995)
GDP-Man biosynthesis, Fru-6P => GDP-Man (M01000)
